One subsystem of iJV803_M_album_BG8_GEM (juanvillada/iJV803), a genome-scale metabolic model of an organism or community that the file does not name: 6 reactions and 6 genes.
The model file names no subsystems; reactions are grouped by the subsystem or pathway that their identifiers have in BiGG, VMH, KEGG or MetaCyc, so a group may be only a fragment of its pathway.

reaction | equation | compartment | EC | gene rule | PMID
myo-Inositol 1-phosphate phosphahydrolase | H2O-e + Inositol-1-phosphate-c -> Phosphate-e + L-Inositol-c | cytosol | 3.1.3.25 | Malb_3449 or Malb_98 | -
1-phosphatidyl-1D-myo-inositol-3,4-bisphosphate 4-phosphohydrolase | H2O-e + 1-Phosphatidyl-1D-myo-inositol-3-4-bisphosphate-c <-> H-e + Phosphate-e + 1-Phosphatidyl-1D-myo-inositol-3-phosphate-c | cytosol | 3.1.3.66 | Malb_556 | -
D-myo-Inositol-3,4-bisphosphate 4-phosphohydrolase | H2O-e + Inositol-3-4-bisphosphate-c <-> 2 H-e + Phosphate-e + Inositol-3-phosphate-c | cytosol | 3.1.3.66 | Malb_556 | -
myo-Inositol-hexakisphosphate 6-phosphohydrolase | H2O-e + Phytate-c <-> H-e + Phosphate-e + Inositol-1-2-3-5-6-pentakisphosphate-c | cytosol | 3.1.3.26, 3.1.3.62 | Malb_2729 or Malb_4064 | -
myo-Inositol 4-phosphate phosphahydrolase | H2O-e + Inositol-4-phosphate-c -> Phosphate-e + L-Inositol-c | cytosol | 3.1.3.25 | Malb_98 or Malb_3449 | -
ATP:1D-myo-inositol-1,4,5-trisphosphate 3-phosphotransferase | ATP-c + Ins1-4-5P3-c -> ADP-c + Inositol-1-3-4-5-tetrakisphosphate-c | cytosol | 2.7.1.127 | Malb_1568 | -

Subsystem: Inositol phosphate metabolism